De Novo Triacylglycerol Biosynthesis TG(18:0/22:2(13Z,16Z)/22:5(4Z,7Z,10Z,13Z,16Z)) (SMP0090092, PW091112)

Organism: Rattus norvegicus
Category: Metabolic

Description:
A triglyceride (TG, triacylglycerol, TAG, or triacylglyceride) is an ester derived from glycerol and three fatty acids. Triglycerides are the main constituents of body fat in humans and other animals, as well as vegetable fat. They are also present in the blood to enable the bidirectional transference of adipose fat and blood glucose from the liver, and are a major component of human skin oils (Wikipedia). De novo biosynthesis of triglycerides is also known as the phosphatidic acid pathway, and it is mainly associated with the liver and adipose tissue. All membrane-localized enzymes are coloured dark green in the image. First, dihydroxyacetone phosphate (or glycerone phosphate) from glycolysis is used by the cytosolic enzyme glycerol-3-phosphate dehydrogenase [NAD(+)] to synthesize sn-glycerol 3-phosphate. Second, the mitochondrial outer membrane enzyme glycerol-3-phosphate acyltransferase esterifies an acyl-group to the sn-1 position of sn-glycerol 3-phosphate to form 1-acyl-sn-glycerol 3-phosphate (lysophosphatidic acid or LPA). The next three steps are localized to the endoplasmic reticulum membrane. The enzyme 1-acyl-sn-glycerol-3-phosphate acyltransferase converts LPA into phosphatidic acid (1,2-diacyl-sn-glycerol 3-phosphate) by esterifying an acyl-group to the sn-2 position of the glycerol backbone. Next, magnesium-dependent phosphatidate phosphatase catalyzes the conversion of phosphatidic acid into diacylglycerol. Last, the enzyme diacylglycerol O-acyltransferase synthesizes triacylglycerol from diacylglycerol and a fatty acyl-CoA.

Reactions and transport:
1. NADH + Dihydroxyacetone phosphate + Hydrogen Ion => NAD + Glycerol 3-phosphate; enzyme: Glycerol-3-phosphate dehydrogenase [NAD(+)], cytoplasmic (Gpd1l)
2. Stearoyl-CoA + Glycerol 3-phosphate => Coenzyme A + LPA(18:0/0:0); enzyme: Glycerol-3-phosphate acyltransferase 2, mitochondrial (Gpat2)
3. Transport: LPA(18:0/0:0) [Mitochondrial Outer Membrane] => LPA(18:0/0:0) [Endoplasmic Reticulum Membrane]
4. LPA(18:0/0:0) + Docosadienoyl-CoA => Coenzyme A + PA(18:0/22:2(13Z,16Z)); enzyme: 1-acylglycerol-3-phosphate O-acyltransferase 1
5. Water + PA(18:0/22:2(13Z,16Z)) => DG(18:0/22:2(13Z,16Z)/0:0) + Phosphate; enzyme: Lipin 2
6. Osbondoyl-CoA + DG(18:0/22:2(13Z,16Z)/0:0) => Coenzyme A + TG(18:0/22:2(13Z,16Z)/22:5(4Z,7Z,10Z,13Z,16Z)); enzyme: Diacylglycerol O-acyltransferase (Dgat1)

Linked pathways:
Glycolysis via Dihydroxyacetone phosphate

Proteins:
Glycerol-3-phosphate dehydrogenase [NAD(+)] (Gpd1l, D3ZAP9); Glycerol-3-phosphate acyltransferase 2, mitochondrial (Gpat2, D3ZI76); 1-acylglycerol-3-phosphate O-acyltransferase 1; Lipin 2; Diacylglycerol O-acyltransferase 1 (Dgat1, Q9ERM3)

Metabolites:
Coenzyme A; DG(18:0/22:2(13Z,16Z)/0:0); Dihydroxyacetone phosphate; Docosadienoyl-CoA; Glycerol 3-phosphate; Hydrogen Ion; LPA(18:0/0:0); NAD; NADH; Osbondoyl-CoA; PA(18:0/22:2(13Z,16Z)); Phosphate; Stearoyl-CoA; TG(18:0/22:2(13Z,16Z)/22:5(4Z,7Z,10Z,13Z,16Z)); Water